One subsystem of HalomonasmodelV3 (EnuhBlaise/Halomonas-elongata-Genome-Scale-Model), a genome-scale metabolic model of Halomonas: 13 reactions and 22 genes.
The model file names no subsystems; reactions are grouped by the subsystem or pathway that their identifiers have in BiGG, VMH, KEGG or MetaCyc, so a group may be only a fragment of its pathway.

1. Oxoglutarate dehydrogenase (dihydrolipoamide S-succinyltransferase), EC 2.3.1.61
   CoA + S Succinyldihydrolipoamide → Succinyl-CoA + Dihydrolipoamide  (cytosol)
   Genes: fig_2745_489_peg_1307

2. Succinyl-CoA synthetase (ADP-forming), EC 6.2.1.5
   ATP + CoA + Succinate ⇌ ADP + Phosphate + Succinyl-CoA  (cytosol)
   Genes: fig_2745_489_peg_1309 and fig_2745_489_peg_1310

3. Fumarase, EC 4.2.1.2
   Fumarate + H2O ⇌ L-Malate  (cytosol)
   Genes: fig_2745_489_peg_1850 or fig_2745_489_peg_1974

4. Malate dehydrogenase, EC 1.1.1.37
   L-Malate + NAD+ ⇌ H+ + NADH + Oxaloacetate  (cytosol)
   Genes: fig_2745_489_peg_3892

5. Citrate synthase, EC 2.3.3.3
   Acetyl-CoA + H2O + Oxaloacetate → Citrate + CoA + H+  (cytosol)
   Genes: fig_2745_489_peg_1300

6. Aconitase, EC 4.2.1.3
   Citrate ⇌ Isocitrate  (cytosol)
   Genes: fig_2745_489_peg_2196 or fig_2745_489_peg_3440

7. Aconitase (half-reaction B, Isocitrate hydro-lyase), EC 4.2.1.3
   Cis-Aconitate + H2O ⇌ Isocitrate  (cytosol)
   Genes: fig_2745_489_peg_2196 or fig_2745_489_peg_3440

8. Isocitrate dehydrogenase (NADP), EC 1.1.1.42
   Isocitrate + NADP+ ⇌ 2-Oxoglutarate + CO2 + NADPH  (cytosol)
   Genes: fig_2745_489_peg_1373 or fig_2745_489_peg_419

9. 2-Oxogluterate dehydrogenase, EC 2.3.1.61
   2-Oxoglutarate + CoA + NAD+ → CO2 + NADH + Succinyl-CoA  (cytosol)
   Genes: fig_2745_489_peg_1358 or (fig_2745_489_peg_1306 and fig_2745_489_peg_1307 and fig_2745_489_peg_1308) or (fig_2745_489_peg_1307 and fig_2745_489_peg_3322 and fig_2745_489_peg_3965)

10. Aconitase (half-reaction A, Citrate hydro-lyase), EC 4.2.1.3
   Citrate ⇌ Cis-Aconitate + H2O  (cytosol)
   Genes: fig_2745_489_peg_2196 or fig_2745_489_peg_3440

11. Malate dehydrogenase (ubiquinone 8 as acceptor)
   L-Malate + Ubiquinone-8 → Oxaloacetate + Ubiquinol-8  (cytosol)
   Genes: fig_2745_489_peg_4006

12. Malate dehydrogenase (menaquinone 8 as acceptor)
   L-Malate + Menaquinone 8 → Menaquinol 8 + Oxaloacetate  (cytosol)
   Genes: fig_2745_489_peg_4006

13. Succinate dehydrogenase, EC 1.3.5.1
   FADH2 + Fumarate → FAD + Succinate  (cytosol)
   Genes: fig_2745_489_peg_1301 or (fig_2745_489_peg_1302 and fig_2745_489_peg_1303 and fig_2745_489_peg_1304 and fig_2745_489_peg_1305)

Genes: fig_2745_489_peg_2196, fig_2745_489_peg_3440, fig_2745_489_peg_1307, fig_2745_489_peg_1358, fig_2745_489_peg_1306, fig_2745_489_peg_1308, fig_2745_489_peg_3322, fig_2745_489_peg_3965, fig_2745_489_peg_1300, fig_2745_489_peg_1850, fig_2745_489_peg_1974, fig_2745_489_peg_1373, fig_2745_489_peg_419, fig_2745_489_peg_3892, fig_2745_489_peg_4006, fig_2745_489_peg_1301, fig_2745_489_peg_1302, fig_2745_489_peg_1303, fig_2745_489_peg_1304, fig_2745_489_peg_1305, fig_2745_489_peg_1309, fig_2745_489_peg_1310

Subsystem: Citric Acid Cycle